# Cardiolipin Biosynthesis CL(22:5(7Z,10Z,13Z,16Z,19Z)/22:6(4Z,7Z,10Z,13Z,16Z,19Z)/22:6(4Z,7Z,10Z,13Z,16Z,19Z)/20:2(11Z,14Z)) (SMP0344778)

Organism: Mus musculus
Category: Metabolite Pathway / Metabolic

## Description
Cardiolipin (CL) is an important component of the inner mitochondrial membrane where it constitutes about 20% of the total lipid composition. It is essential for the optimal function of numerous enzymes that are involved in mitochondrial energy metabolism (Wikipedia). Cardiolipin biosynthesis occurs mainly in the mitochondria, but there also exists an alternative synthesis route for CDP-diacylglycerol that takes place in the endoplasmic reticulum. This second route may supplement this pathway. All membrane-localized enzymes are coloured dark green in the image. First, dihydroxyacetone phosphate (or glycerone phosphate) from glycolysis is used by the cytosolic enzyme glycerol-3-phosphate dehydrogenase [NAD(+)] to synthesize sn-glycerol 3-phosphate. Second, the mitochondrial outer membrane enzyme glycerol-3-phosphate acyltransferase esterifies an acyl-group to the sn-1 position of sn-glycerol 3-phosphate to form 1-acyl-sn-glycerol 3-phosphate (lysophosphatidic acid or LPA). Third, the enzyme 1-acyl-sn-glycerol-3-phosphate acyltransferase converts LPA into phosphatidic acid (PA or 1,2-diacyl-sn-glycerol 3-phosphate) by esterifying an acyl-group to the sn-2 position of the glycerol backbone. PA is then transferred to the inner mitochondrial membrane to continue cardiolipin synthesis. Fourth, magnesium-dependent phosphatidate cytidylyltransferase catalyzes the conversion of PA into CDP-diacylglycerol. Fifth, CDP-diacylglycerol--glycerol-3-phosphate 3-phosphatidyltransferase synthesizes phosphatidylglycerophosphate (PGP). Sixth, phosphatidylglycerophosphatase and protein-tyrosine phosphatase dephosphorylates PGP to form phosphatidylglycerol (PG). Last, cardiolipin synthase catalyzes the synthesis of cardiolipin by transferring a phosphatidyl group from a second CDP-diacylglycerol to PG. It requires a divalent metal cation cofactor.

## Reactions among these elements
1. Dihydroxyacetone phosphate + NADH => Glycerol 3-phosphate + NAD; catalyst: Glycerol-3-phosphate dehydrogenase [NAD(+)], cytoplasmic (Gpd1)
2. Clupanodonoyl-CoA + Glycerol 3-phosphate => Coenzyme A + LysoPA(22:5(7Z,10Z,13Z,16Z,19Z)/0:0); catalyst: Glycerol-3-phosphate acyltransferase (Gpam)
3. LysoPA(22:5(7Z,10Z,13Z,16Z,19Z)/0:0) + Docosahexaenoyl-CoA => PA(22:5(7Z,10Z,13Z,16Z,19Z)/22:6(4Z,7Z,10Z,13Z,16Z,19Z)) + Coenzyme A; catalyst: 1-Acyl-sn-glycerol-3-phosphate acyltransferase epsilon (Agpat5)
4. Cytidine triphosphate + PA(22:5(7Z,10Z,13Z,16Z,19Z)/22:6(4Z,7Z,10Z,13Z,16Z,19Z)) => Pyrophosphate + CDP-DG(22:5(7Z,10Z,13Z,16Z,19Z)/22:6(4Z,7Z,10Z,13Z,16Z,19Z)); catalyst: Phosphatidate cytidylyltransferase 2 (Cds2)
5. CDP-DG(22:5(7Z,10Z,13Z,16Z,19Z)/22:6(4Z,7Z,10Z,13Z,16Z,19Z)) + Glycerol 3-phosphate => PGP(22:5(7Z,10Z,13Z,16Z,19Z)/22:6(4Z,7Z,10Z,13Z,16Z,19Z)) + Cytidine monophosphate; catalyst: CDP-diacylglycerol--glycerol-3-phosphate 3-phosphatidyltransferase, mitochondrial (Pgs1)

## Proteins
Glycerol-3-phosphate dehydrogenase [NAD(+)], cytoplasmic (Gpd1, P13707); Glycerol-3-phosphate dehydrogenase [NAD(+)], cytoplasmic (Gpd1, Q5DTS5); 1-Acyl-sn-glycerol-3-phosphate acyltransferase epsilon (Agpat5, Q9D1E8); 1-acyl-sn-glycerol-3-phosphate acyltransferase epsilon (Agpat5, Q8CGN6); Phosphatidate cytidylyltransferase 2 (Cds2, Q99L43); Phosphatidate cytidylyltransferase 2 (Cds2, Q6NSU1); CDP-diacylglycerol--glycerol-3-phosphate 3-phosphatidyltransferase, mitochondrial (Pgs1, Q8BHF7); CDP-diacylglycerol--glycerol-3-phosphate 3-phosphatidyltransferase, mitochondrial (Pgs1, Q8R4R7); Phosphatidylglycerophosphatase and protein-tyrosine phosphatase 1 (Ptpmt1, Q66GT5); Phosphatidylglycerophosphatase and protein-tyrosine phosphatase 1 (Ptpmt1, Q9D622); Glycerol-3-phosphate acyltransferase; Cardiolipin synthase

## Genes in the diagram
Gpam, Crls1

## Metabolites
CDP-DG(22:5(7Z,10Z,13Z,16Z,19Z)/22:6(4Z,7Z,10Z,13Z,16Z,19Z)); CDP-DG(22:6(4Z,7Z,10Z,13Z,16Z,19Z)/20:2(11Z,14Z)); Clupanodonoyl-CoA; Coenzyme A; Cytidine monophosphate; Cytidine triphosphate; Dihydroxyacetone phosphate; Docosahexaenoyl-CoA; Glycerol 3-phosphate; Hydrogen Ion; LysoPA(22:5(7Z,10Z,13Z,16Z,19Z)/0:0); NAD; NADH; PA(22:5(7Z,10Z,13Z,16Z,19Z)/22:6(4Z,7Z,10Z,13Z,16Z,19Z)); PG(16:0/16:0); PGP(22:5(7Z,10Z,13Z,16Z,19Z)/22:6(4Z,7Z,10Z,13Z,16Z,19Z)); Phosphate; Pyrophosphate; Water

## References
PMID 3027100, PMID 3755721, PMID 3015943, PMID 1721057, PMID 16682971, PMID 16141072